Glycine and Serine Metabolism in Erysipelothrix rhusiopathiae str Fujisawa
Subsystem of EMBL GEMs Erysipelothrix rhusiopathiae str Fujisawa, a genome-scale metabolic model of Erysipelothrix rhusiopathiae str Fujisawa. It holds 3 reactions and 4 genes.
The model file names no subsystems; reactions are grouped by the subsystem or pathway that their identifiers have in BiGG, VMH, KEGG or MetaCyc, so a group may be only a fragment of its pathway.

reaction | equation | compartment | EC | gene rule | PMID
PSP_L: Phosphoserine phosphatase (L-serine) | H2O + O-Phospho-L-serine => Phosphate + L-Serine | cytosol | 3.1.3.3 | WP_013852971.1 | -
GHMT2r: Glycine hydroxymethyltransferase, reversible | L-Serine + 5,6,7,8-Tetrahydrofolate <=> Glycine + H2O + 5,10-Methylenetetrahydrofolate | cytosol | 2.1.2.1 | WP_003774325.1 | -
SERD_L: L-serine deaminase | L-Serine => Ammonium + Pyruvate | cytosol | 4.3.1.19 | WP_003774908.1 and WP_013853263.1 | -

Genes: WP_003774325.1, WP_013852971.1, WP_003774908.1, WP_013853263.1